A KEGG organism pathway
Organism: Macaca fascicularis (crab-eating macaque) (Eukaryotes > Animals > Mammals > Primates) (part 15 of 16)
Projected from a reference pathway through KEGG orthologs, so not all of it need apply to this organism.

[Further reactions]
- 5alpha-Pregnane-3,20-dione <=> Allopregnanolone. 5alpha-Pregnane-3,20-dione + NADPH + H+ <=> Allopregnanolone + NADP+ (R08957, EC 1.1.1.213). Catalysed by aldo-keto reductase family 1 member C3: 102116465, HSD17B5, AKR1C8, 102144231.
- Allopregnanolone <=> 5alpha-Pregnane-3alpha,17alpha-diol-20-one. Allopregnanolone + [Reduced NADPH---hemoprotein reductase] + Oxygen <=> 5alpha-Pregnane-3alpha,17alpha-diol-20-one + [Oxidized NADPH---hemoprotein reductase] + H2O (R13213, EC 1.14.14.19). Catalysed by steroid 17alpha-monooxygenase / 17alpha-hydroxyprogesterone deacetylase: CYP17A1.
- 5alpha-Pregnan-20alpha-ol-3-one <=> 5alpha-Pregnane-3alpha,20alpha-diol. 5alpha-Pregnan-20alpha-ol-3-one + NADPH + H+ <=> 5alpha-Pregnane-3alpha,20alpha-diol + NADP+ (R08960, EC 1.1.1.213). Catalysed by aldo-keto reductase family 1 member C3: 102116465, HSD17B5, AKR1C8, 102144231.
- 5alpha-Pregnane-3alpha,20alpha-diol <=> Allopregnanolone. 5alpha-Pregnane-3alpha,20alpha-diol + NADP+ <=> Allopregnanolone + NADPH + H+ (R08959, EC 1.1.1.149). Catalysed by 20alpha/3alpha-hydroxysteroid dehydrogenase / dihydrodiol dehydrogenase: AKR1C1, 102141103.
- N-Acetyl-D-galactosamine <=> N-Acetyl-alpha-D-galactosamine 1-phosphate. N-Acetyl-D-galactosamine + ATP <=> N-Acetyl-alpha-D-galactosamine 1-phosphate + ADP (R08967, EC 2.7.1.157). Catalysed by N-acetylgalactosamine kinase: GALK2 (102133835).
- Links Long-chain acyl-CoA and CoA. Long-chain acyl-CoA + H2O <=> Long-chain fatty acid + CoA (R09450, EC 3.1.2.2). Catalysed by acyl-coenzyme A thioesterase 1/2/4: ACOT2, ACOT4, 135964369, 135972008; acyl-coenzyme A thioesterase THEM4: THEM4 (102145205); acyl-coenzyme A thioesterase 7: ACOT7, 102120236; acyl-coenzyme A thioesterase THEM5: THEM5 (102116302); acyl-coenzyme A thioesterase MBLAC2: MBLAC2 (102142761).
- Prostaglandin F2alpha <=> Prostaglandin H2. Thioredoxin + Prostaglandin H2 <=> Thioredoxin disulfide + Prostaglandin F2alpha (R09506, EC 1.11.1.20). Catalysed by prostamide/prostaglandin F2alpha synthase: PRXL2B (102136927).
- FADH2 <=> FAD. FAD + NADPH + H+ <=> FADH2 + NADP+ (R09520, EC 1.5.1.30). Catalysed by biliverdin reductase / flavin reductase: BLVRB.
- Phosphatidylinositol-3,4,5-trisphosphate <=> 1-Phosphatidyl-1D-myo-inositol 3,4-bisphosphate. Phosphatidylinositol-3,4,5-trisphosphate + H2O <=> 1-Phosphatidyl-1D-myo-inositol 3,4-bisphosphate + Orthophosphate (R09827, EC 3.1.3.36, 3.1.3.86). Catalysed by inositol polyphosphate 5-phosphatase INPP5B/F: INPP5B, OCRL; phosphatidylinositol-3,4,5-trisphosphate 5-phosphatase 1: INPP5D (102134197); phosphatidylinositol-3,4,5-trisphosphate 5-phosphatase 2: INPPL1 (102115401); inositol polyphosphate 5-phosphatase INPP5E: INPP5E; synaptojanin: SYNJ2, SYNJ1.
- Leukotriene C4 <=> Leukotriene D4. Leukotriene C4 + H2O <=> Leukotriene D4 + L-Glutamate (R09875, EC 3.4.19.14). Catalysed by gamma-glutamyltranspeptidase / glutathione hydrolase / leukotriene-C4 hydrolase: 101925950, 102116394, GGT1.
- 2,3-Epoxymenaquinone <=> Menaquinol. 2,3-Epoxymenaquinone + Gla protein + H2O <=> Menaquinol + Gla protein precursor + CO2 + Oxygen (R09991, EC 4.1.1.90). Catalysed by vitamin K-dependent gamma-carboxylase: GGCX.
- 2,3-Epoxymenaquinone <=> Menaquinone. 2,3-Epoxymenaquinone + Dithiothreitol <=> Menaquinone + Oxidized dithiothreitol + H2O (R09992, EC 1.17.4.4). Catalysed by vitamin-K-epoxide reductase (warfarin-sensitive): VKORC1, VKORC1L1.
- Linamarin <=> Acetone cyanohydrin. Linamarin + H2O <=> Acetone cyanohydrin + beta-D-Glucose (R10040, EC 3.2.1.21). Catalysed by beta-glucosidase: 102122033.
- N-Acetylaspartylglutamylglutamate <=> N-Acetylaspartylglutamate. N-Acetylaspartylglutamylglutamate + H2O <=> N-Acetylaspartylglutamate + L-Glutamate (R10688, EC 3.4.17.21). Catalysed by glutamate carboxypeptidase II (folate hydrolase 1): FOLH1 (101866140).
- N-Acetylaspartylglutamate <=> N-Acetyl-L-aspartate. ATP + N-Acetyl-L-aspartate + L-Glutamate <=> ADP + Orthophosphate + N-Acetylaspartylglutamate (R10678, EC 6.3.2.41, 6.3.2.42). Catalysed by beta-citrylglutamate/N-acetylaspartylglutamate synthase: RIMKLB, 102128847, 123572791; N-acetylaspartylglutamate/N-acetylaspartylglutamylglutamate synthase: RIMKLA (102128755).
- N-Acetylaspartylglutamate <=> N-Acetyl-L-aspartate. N-Acetylaspartylglutamate + H2O <=> N-Acetyl-L-aspartate + L-Glutamate (R10687, EC 3.4.17.21). Catalysed by glutamate carboxypeptidase II (folate hydrolase 1): FOLH1.
- N-Acetylaspartylglutamylglutamate <=> N-Acetylaspartylglutamate. ATP + N-Acetylaspartylglutamate + L-Glutamate <=> ADP + Orthophosphate + N-Acetylaspartylglutamylglutamate (R10693, EC 6.3.2.42). Catalysed by N-acetylaspartylglutamate/N-acetylaspartylglutamylglutamate synthase: RIMKLA.
- Very-long-chain (3R)-3-hydroxyacyl-CoA <=> Very-long-chain 3-oxoacyl-CoA. Very-long-chain (3R)-3-hydroxyacyl-CoA + NADP+ <=> Very-long-chain 3-oxoacyl-CoA + NADPH + H+ (R10826, EC 1.1.1.330). Catalysed by 17beta-estradiol 17-dehydrogenase / very-long-chain 3-oxoacyl-CoA reductase: HSD17B12.
- Very-long-chain (3R)-3-hydroxyacyl-CoA <=> Very-long-chain trans-2,3-dehydroacyl-CoA. Very-long-chain (3R)-3-hydroxyacyl-CoA <=> Very-long-chain trans-2,3-dehydroacyl-CoA + H2O (R10827, EC 4.2.1.134). Catalysed by very-long-chain (3R)-3-hydroxyacyl-CoA dehydratase: HACD3 (101865117), HACD4 (102117284), HACD1 (102127341), HACD2 (102134779).
- 1-Phosphatidyl-1D-myo-inositol 3,5-bisphosphate <=> 1-Phosphatidyl-1D-myo-inositol 5-phosphate. 1-Phosphatidyl-1D-myo-inositol 3,5-bisphosphate + H2O <=> 1-Phosphatidyl-1D-myo-inositol 5-phosphate + Orthophosphate (R10928, EC 3.1.3.95). Catalysed by myotubularin: MTM1; myotubularin-related protein 1/2: MTMR2 (101866399), MTMR1 (101925490); myotubularin-related protein 3/4: MTMR3 (102130837), MTMR4 (102134403); myotubularin-related protein 6/7/8: MTMR6 (102125803), MTMR8 (102137742), MTMR7 (102141092); myotubularin-related protein 14: MTMR14 (102143610).
- 1-Phosphatidyl-1D-myo-inositol 5-phosphate <=> 1-Phosphatidyl-D-myo-inositol 4,5-bisphosphate. ATP + 1-Phosphatidyl-1D-myo-inositol 5-phosphate <=> ADP + 1-Phosphatidyl-D-myo-inositol 4,5-bisphosphate (R05803, EC 2.7.1.149). Catalysed by 1-phosphatidylinositol-5-phosphate 4-kinase: PIP4K2A (101925728), PIP4K2B (102124103), PIP4K2C (102143380).
- (S)-2-Aminobutanoate <=> 2-Oxobutanoate. (S)-2-Aminobutanoate + 2-Oxoglutarate <=> 2-Oxobutanoate + L-Glutamate (R10991, EC 2.6.1.42). Catalysed by branched-chain amino acid aminotransferase: BCAT2, BCAT1.
- (S)-2-Aminobutanoate <=> 2-Oxobutanoate. L-Alanine + 2-Oxobutanoate <=> Pyruvate + (S)-2-Aminobutanoate (R10992, EC 2.6.1.44). Catalysed by alanine-glyoxylate transaminase / (R)-3-amino-2-methylpropionate-pyruvate transaminase: AGXT2.
- (S)-2-Aminobutanoate <=> gamma-L-Glutamyl-L-2-aminobutyrate. ATP + L-Glutamate + (S)-2-Aminobutanoate <=> ADP + Orthophosphate + gamma-L-Glutamyl-L-2-aminobutyrate (R10993, EC 6.3.2.2). Catalysed by glutamate---cysteine ligase catalytic subunit: GCLC; glutamate---cysteine ligase regulatory subunit: GCLM.
- gamma-L-Glutamyl-L-2-aminobutyrate <=> Ophthalmate. ATP + gamma-L-Glutamyl-L-2-aminobutyrate + Glycine <=> ADP + Orthophosphate + Ophthalmate (R10994, EC 6.3.2.3). Catalysed by glutathione synthase: GSS.
- Isomaltose <=> D-Glucose. Isomaltose + H2O <=> alpha-D-Glucose + D-Glucose (R01718, EC 3.2.1.10). Catalysed by sucrase-isomaltase: SI.
- 1-Phosphatidyl-1D-myo-inositol 3,5-bisphosphate <=> 1-Phosphatidyl-1D-myo-inositol 3-phosphate. 1-Phosphatidyl-1D-myo-inositol 3,5-bisphosphate + H2O <=> 1-Phosphatidyl-1D-myo-inositol 3-phosphate + Orthophosphate (R12124, EC 3.1.3.-). Catalysed by phosphatidylinositol 3,5-bisphosphate 5-phosphatase: FIG4 (102141152).
- Polyprenol <=> Dolichol. Dolichol + NADP+ <=> Polyprenol + NADPH + H+ (R12299, EC 1.3.1.94). Catalysed by 3-oxo-5-alpha-steroid 4-dehydrogenase 3 / polyprenol reductase: SRD5A3.
- Dolichol <=> Dolichyl phosphate. CTP + Dolichol <=> CDP + Dolichyl phosphate (R01018, EC 2.7.1.108). Catalysed by dolichol kinase: DOLK (101925965).
- Dolichol <=> Dolichal. Dolichol + NADP+ <=> Dolichal + NADPH + H+ (R13403, EC 1.1.1.441). Catalysed by polyprenol dehydrogenase [NAD(P)H]: 102121273, 141406861.
- Dolichal <=> ditrans,polycis-Polyprenal. Dolichal + NADP+ <=> ditrans,polycis-Polyprenal + NADPH + H+ (R13444, EC 1.3.1.94). Catalysed by 3-oxo-5-alpha-steroid 4-dehydrogenase 3 / polyprenol reductase: SRD5A3.
- C22972 <=> C22966 + Hexadecanoic acid. C22972 + H2O <=> C22966 + Hexadecanoic acid (R12687, EC 3.-.-.-). Catalysed by GPI inositol-deacylase: PGAP1.
- C22966 <=> C22967. C22966 + H2O <=> C22967 + Unsaturated fatty acid (R13395, EC 3.1.1.-). Catalysed by post-GPI attachment to proteins factor 3: PGAP3.
- Daidzin <=> Daidzein. Daidzin + H2O <=> Daidzein + beta-D-Glucose (R13051, EC 3.2.1.21). Catalysed by beta-glucosidase: 102122033.
- Sialyl-3-paragloboside <=> IV4GalNAcb-SPG ganglioside. Sialyl-3-paragloboside + UDP-N-acetyl-D-galactosamine <=> IV4GalNAcb-SPG ganglioside + UDP (R13169, EC 2.4.1.165). Catalysed by beta-1,4-N-acetylgalactosaminyltransferase 2: B4GALNT2 (102140714).
- Globo-H <=> Globo-A. Globo-H + UDP-N-acetyl-D-galactosamine <=> Globo-A + UDP (R13171, EC 2.4.1.40). Catalysed by histo-blood group ABO system transferase: ABO.
- Globo-H <=> Globo-B. Globo-H + UDP-D-galactose <=> Globo-B + UDP (R13172, EC 2.4.1.37). Catalysed by histo-blood group ABO system transferase: ABO.
- Type II A antigen <=> III3,IV2Fuca,IV3GalNAca-nLc4-Cer. Type II A antigen + GDP-L-fucose <=> III3,IV2Fuca,IV3GalNAca-nLc4-Cer + GDP (R13173, EC 2.4.1.65). Catalysed by galactoside 3(4)-fucosyltransferase 3: 102144516, 102145756.
- 5alpha-Pregnane-3,20-dione <=> 5alpha-Pregnan-17alpha-ol-3,20-dione. 5alpha-Pregnane-3,20-dione + [Reduced NADPH---hemoprotein reductase] + Oxygen <=> 5alpha-Pregnan-17alpha-ol-3,20-dione + [Oxidized NADPH---hemoprotein reductase] + H2O (R13212, EC 1.14.14.19). Catalysed by steroid 17alpha-monooxygenase / 17alpha-hydroxyprogesterone deacetylase: CYP17A1.
- (GlcN)1 (Man)3 (EtN)2 (P)2 (protein)1 (Ino-P)1 <=> (GalNAc)1 (GlcN)1 (Man)3 (EtN)2 (P)2 (protein)1 (Ino-P)1. UDP-N-acetyl-D-galactosamine + G13046 <=> UDP + G13350 (R13390). Catalysed by post-GPI attachment to proteins factor 4: PGAP4 (102128613).
- (GalNAc)1 (GlcN)1 (Man)3 (EtN)2 (P)2 (protein)1 (Ino-P)1 <=> (Gal)1 (GalNAc)1 (GlcN)1 (Man)3 (EtN)2 (P)2 (protein)1 (Ino-P)1. UDP-D-galactose + G13350 <=> UDP + G13351 (R13391, EC 2.4.1.62). Catalysed by ganglioside galactosyltransferase: B3GALT4.
- Polyprenol <=> ditrans,polycis-Polyprenal. Polyprenol + NAD+ <=> ditrans,polycis-Polyprenal + NADH + H+ (R13402, EC 1.1.1.441). Catalysed by polyprenol dehydrogenase [NAD(P)H]: 102121273, 141406861.
- 21-Deoxycortisol <=> 11beta-Hydroxyandrost-4-ene-3,17-dione. 21-Deoxycortisol + [Reduced NADPH---hemoprotein reductase] + Oxygen <=> 11beta-Hydroxyandrost-4-ene-3,17-dione + Acetate + [Oxidized NADPH---hemoprotein reductase] + H2O (R13460, EC 1.14.14.32). Catalysed by steroid 17alpha-monooxygenase / 17alpha-hydroxyprogesterone deacetylase: CYP17A1.
- Acyl-[acyl-carrier protein] + Malonyl-[acyl-carrier protein] <=> 3-Oxoacyl-[acyl-carrier protein] + CO2 + Acyl-carrier protein (R02768, EC 2.3.1.179). Catalysed by 3-oxoacyl-[acyl-carrier-protein] synthase II: OXSM.

[Other genes on the map]
- 102132017: cytochrome b-c1 complex subunit Rieske, mitochondrial [K00411; EC 7.1.1.8]
- UQCRFS1 (102133631): cytochrome b-c1 complex subunit Rieske, mitochondrial [K00411; EC 7.1.1.8]
- CYTB (7857749): cytochrome b [K00412]
- CYC1 (102145737): cytochrome c1, heme protein, mitochondrial isoform X1 [K00413]
- UQCRC1 (102117433): cytochrome b-c1 complex subunit 1, mitochondrial [K00414]
- UQCRC2 (102135041): cytochrome b-c1 complex subunit 2, mitochondrial [K00415]
- 102115384: cytochrome b-c1 complex subunit 6, mitochondrial-like [K00416]
- 102123032: ubiquinol-cytochrome c reductase subunit 6 [K00416]
- 102134501: cytochrome b-c1 complex subunit 6, mitochondrial-like [K00416]
- UQCRH (102136267): cytochrome b-c1 complex subunit 6, mitochondrial isoform X1 [K00416]
- UQCRB (102117303): cytochrome b-c1 complex subunit 7 isoform X1 [K00417]
- 102131145: LOW QUALITY PROTEIN: cytochrome b-c1 complex subunit 7-like [K00417]
- 102128183: cytochrome b-c1 complex subunit 8-like [K00418]
- UQCRQ (102133057): cytochrome b-c1 complex subunit 8 [K00418]
- UQCR10 (102133949): cytochrome b-c1 complex subunit 9 isoform X1 [K00419]
- UQCR11 (102128659): cytochrome b-c1 complex subunit 10 [K00420]
- SCD (102120948): stearoyl-CoA desaturase isoform X3 [K00507; EC 1.14.19.1]
- SCD5 (102132033): stearoyl-CoA desaturase 5 [K00507; EC 1.14.19.1]
- 102134322: stearoyl-CoA desaturase-like [K00507; EC 1.14.19.1]
- B3GAT1 (102142387): galactosylgalactosylxylosylprotein 3-beta-glucuronosyltransferase 1 isoform X2 [K00735; EC 2.4.1.135]
- ST6GAL2 (102142751): beta-galactoside alpha-2,6-sialyltransferase 2 [K00779; EC 2.4.3.1]
- ATP4A (102124568): potassium-transporting ATPase alpha chain 1 isoform X1 [K01542; EC 7.2.2.19]
- ATP4B (102131451): potassium-transporting ATPase subunit beta [K01543; EC 7.2.2.19]
- ATP12A (102119167): potassium-transporting ATPase alpha chain 2 [K01544; EC 7.2.2.19]
- GLCE (102130661): D-glucuronyl C5-epimerase [K01793; EC 5.1.3.17]
- ATP8 (7857741): ATP synthase F0 subunit 8 [K02125]
- ATP6 (7857742): ATP synthase F0 subunit 6 [K02126]
- ATP5PB (102115672): ATP synthase peripheral stalk subunit b, mitochondrial isoform X3 [K02127]
- 102129216: F-type H+-transporting ATPase subunit b [K02127]
- 102133775: LOW QUALITY PROTEIN: ATP synthase F(0) complex subunit B1, mitochondrial-like [K02127]
- 102115461: ATP synthase F(0) complex subunit C1, mitochondrial-like [K02128]
- 102119656: ATP synthase F(0) complex subunit C3, mitochondrial-like [K02128]
- ATP5MC3 (102121361): ATP synthase F(0) complex subunit C3, mitochondrial isoform X1 [K02128]
- 102121456: ATP synthase F(0) complex subunit C1, mitochondrial-like [K02128]
- 102121583: LOW QUALITY PROTEIN: ATP synthase F(0) complex subunit C1, mitochondrial-like [K02128]
- 102122149: F-type H+-transporting ATPase subunit c [K02128]
- ATP5MC2 (102126511): ATP synthase F(0) complex subunit C2, mitochondrial isoform X1 [K02128]
- 102129485: F-type H+-transporting ATPase subunit c [K02128]
- ATP5MC1 (102137931): ATP synthase F(0) complex subunit C1, mitochondrial [K02128]
- 102144904: ATP synthase F(0) complex subunit C1, mitochondrial-like [K02128]
- ATP5MC2 (141406880): ATP synthase F(0) complex subunit C2, mitochondrial [K02128]
- ATP5ME (123573538): ATP synthase subunit e, mitochondrial [K02129]
- 102115810: ATP synthase subunit f, mitochondrial-like [K02130]
- 102122469: ATP synthase subunit f, mitochondrial-like [K02130]
- ATP5MF (102133377): ATP synthase subunit f, mitochondrial [K02130]
- 102135002: ATP synthase subunit f, mitochondrial-like [K02130]
- 102135275: ATP synthase subunit f, mitochondrial-like [K02130]
- 102135435: ATP synthase subunit f, mitochondrial-like [K02130]
- 102136666: ATP synthase subunit f, mitochondrial-like [K02130]
- 102141040: ATP synthase subunit f, mitochondrial-like [K02130]
- 123567185: ATP synthase subunit f, mitochondrial-like [K02130]
- 123569057: LOW QUALITY PROTEIN: ATP synthase subunit f, mitochondrial-like [K02130]
- ATP5PF (102117567): ATP synthase peripheral stalk subunit F6, mitochondrial isoform X2 [K02131]
- ATP5F1A (102123745): ATP synthase F(1) complex subunit alpha, mitochondrial [K02132]
- 102139602: ATP synthase subunit beta, mitochondrial-like [K02133; EC 7.1.2.2]
- ATP5F1B (102140105): ATP synthase F(1) complex subunit beta, mitochondrial [K02133; EC 7.1.2.2]
- ATP5F1D (102144739): ATP synthase F(1) complex subunit delta, mitochondrial isoform X1 [K02134]
- ATP5F1E (102119570): ATP synthase F(1) complex subunit epsilon, mitochondrial [K02135]
- ATP5F1C (102133224): ATP synthase F(1) complex subunit gamma, mitochondrial isoform X2 [K02136]
- ATP5PO (102127470): ATP synthase peripheral stalk subunit OSCP, mitochondrial [K02137]
- 102130613: ATP synthase subunit O, mitochondrial-like [K02137]
- 102116154: ATP synthase subunit d, mitochondrial-like [K02138]
- ATP5PD (102142021): ATP synthase peripheral stalk subunit d, mitochondrial isoform X2 [K02138]
- 123568667: ATP synthase subunit d, mitochondrial-like [K02138]
- 102122324: ATP synthase subunit g, mitochondrial-like [K02140]
- 102129796: ATP synthase subunit g, mitochondrial-like [K02140]
- ATP5MG (102134973): ATP synthase subunit g, mitochondrial [K02140]
- 102141399: ATP synthase subunit g, mitochondrial-like [K02140]
- 123569142: ATP synthase subunit g, mitochondrial [K02140]
- ATP6V1H (101926423): V-type proton ATPase subunit H isoform X1 [K02144]
- 102115629: V-type proton ATPase catalytic subunit A [K02145; EC 7.1.2.2]
- ATP6V1A (102128783): V-type proton ATPase catalytic subunit A isoform X2 [K02145; EC 7.1.2.2]
- ATP6V0D2 (102130688): V-type proton ATPase subunit d 2 [K02146]
- ATP6V0D1 (102143246): V-type proton ATPase subunit d 1 isoform X1 [K02146]
- ATP6V1B2 (101925257): V-type proton ATPase subunit B, brain isoform [K02147]
- ATP6V1B1 (102139650): V-type proton ATPase subunit B, kidney isoform isoform X1 [K02147]
- ATP6V1C1 (101866706): V-type proton ATPase subunit C 1 [K02148]
- ATP6V1C2 (102137126): V-type proton ATPase subunit C 2 isoform X1 [K02148]
- ATP6V1D (101925234): V-type proton ATPase subunit D isoform X1 [K02149]
- ATP6V1E1 (101866302): V-type proton ATPase subunit E 1 isoform X1 [K02150]
- ATP6V1E2 (102121520): V-type proton ATPase subunit E 2 [K02150]
- 102137390: V-type H+-transporting ATPase subunit E [K02150]
- ATP6V1E2 (123568389): V-type proton ATPase subunit E 2 [K02150]
- ATP6V1F (102116490): V-type proton ATPase subunit F [K02151]
- 102139482: V-type H+-transporting ATPase subunit F [K02151]
- ATP6V1G2 (101926631): V-type proton ATPase subunit G 2 [K02152]
- ATP6V1G3 (102117757): V-type proton ATPase subunit G 3 [K02152]
- ATP6V1G1 (102146711): V-type proton ATPase subunit G 1 [K02152]
- 107130518: V-type proton ATPase subunit G 1-like [K02152]
- 123567930: V-type proton ATPase subunit G 1-like [K02152]
- ATP6V0E1 (102118989): V-type proton ATPase subunit e 1 [K02153]
- ATP6V0E2 (102127734): V-type proton ATPase subunit e 2 isoform X1 [K02153]
- 123571659: V-type proton ATPase subunit e 1-like [K02153]
- ATP6V0A2 (101867133): V-type proton ATPase 116 kDa subunit a2 isoform X1 [K02154]
- TCIRG1 (102118234): V-type proton ATPase 116 kDa subunit a3 [K02154]
- ATP6V0A4 (102118312): V-type proton ATPase 116 kDa subunit a isoform X1 [K02154]
- ATP6V0A1 (102127448): V-type proton ATPase 116 kDa subunit a1 isoform X1 [K02154]
- ATP6V0C (102134327): V-type proton ATPase 16 kDa proteolipid subunit [K02155]
- 102138620: V-type proton ATPase 16 kDa proteolipid subunit-like [K02155]
- COX1 (7857739): cytochrome c oxidase subunit I [K02256; EC 7.1.1.9]
- COX11 (102132587): cytochrome c oxidase assembly protein COX11, mitochondrial [K02258]
- COX17 (102136165): cytochrome c oxidase copper chaperone [K02260]
- COX2 (7857740): cytochrome c oxidase subunit II [K02261]
- COX3 (7857743): cytochrome c oxidase subunit III [K02262]
- 102138538: cytochrome c oxidase subunit 4 [K02263]
- COX4I2 (102139855): cytochrome c oxidase subunit 4 isoform 2, mitochondrial isoform X2 [K02263]
- COX4I1 (102144280): cytochrome c oxidase subunit 4 isoform 1, mitochondrial isoform X2 [K02263]
- 102123322: LOW QUALITY PROTEIN: cytochrome c oxidase subunit 5A, mitochondrial-like [K02264]
- COX5A (102135848): cytochrome c oxidase subunit 5A, mitochondrial [K02264]
- 102118619: cytochrome c oxidase subunit 5b [K02265]
- 102124626: cytochrome c oxidase subunit 5b [K02265]
- COX5B (102132790): cytochrome c oxidase subunit 5B, mitochondrial [K02265]
- COX6A2 (102116497): cytochrome c oxidase subunit 6A2, mitochondrial [K02266]
- 102139072: cytochrome c oxidase subunit 6A1, mitochondrial-like [K02266]
- COX6A1 (102141433): cytochrome c oxidase subunit 6A1, mitochondrial [K02266]
- 102121560: cytochrome c oxidase subunit 6b [K02267]
- COX6B2 (102130191): cytochrome c oxidase subunit 6B2 [K02267]
- COX6B1 (102143756): cytochrome c oxidase subunit 6B1 [K02267]
- COX6C (102137297): cytochrome c oxidase subunit 6C [K02268]
- 123573614: cytochrome c oxidase subunit 6c [K02268]
- COX7A2L (102118608): cytochrome c oxidase subunit 7A2-like, mitochondrial isoform X2 [K02270]
- COX7A2 (102126517): cytochrome c oxidase subunit 7A2, mitochondrial [K02270]
- COX7A1 (102132250): cytochrome c oxidase subunit 7A1, mitochondrial [K02270]
- 102135667: cytochrome c oxidase subunit 7A-related protein, mitochondrial-like [K02270]
- 123571146: cytochrome c oxidase subunit 7a [K02270]
- 123572206: cytochrome c oxidase subunit 7A2, mitochondrial-like [K02270]
- 123573518: cytochrome c oxidase subunit 7A2, mitochondrial-like [K02270]
- COX7B2 (102123270): cytochrome c oxidase subunit 7B2, mitochondrial [K02271]
- COX7B (102124180): cytochrome c oxidase subunit 7B, mitochondrial [K02271]
- 123573477: cytochrome c oxidase subunit 7B, mitochondrial-like [K02271]
- COX7C (102129733): cytochrome c oxidase subunit 7C, mitochondrial [K02272]
- 102137362: cytochrome c oxidase subunit 7c [K02272]
- 123567561: cytochrome c oxidase subunit 7c [K02272]
- 123568376: cytochrome c oxidase subunit 7c [K02272]
- 123569483: cytochrome c oxidase subunit 7C, mitochondrial-like [K02272]
- 123570224: cytochrome c oxidase subunit 7c [K02272]
- 123572509: cytochrome c oxidase subunit 7c [K02272]
- 123572831: cytochrome c oxidase subunit 7c [K02272]
- 123573956: cytochrome c oxidase subunit 7c [K02272]
- 123574408: cytochrome c oxidase subunit 7c [K02272]
- 123574442: cytochrome c oxidase subunit 7c [K02272]
- 123575162: cytochrome c oxidase subunit 7c [K02272]
- COX8C (102122063): cytochrome c oxidase subunit 8C, mitochondrial isoform X3 [K02273]
- COX8A (102139510): cytochrome c oxidase subunit 8A, mitochondrial [K02273]
- FUOM (102131975): fucose mutarotase isoform X3 [K02431; EC 5.1.3.29]
- GNPDA2 (102118103): glucosamine-6-phosphate isomerase 2 isoform X1 [K02564; EC 3.5.99.6]
- GNPDA1 (102131677): glucosamine-6-phosphate isomerase 1 isoform X2 [K02564; EC 3.5.99.6]
- NDST1 (102134215): bifunctional heparan sulfate N-deacetylase/N-sulfotransferase 1 isoform X1 [K02576; EC 3.5.1.-, 2.8.2.8]
- NDST2 (102139203): bifunctional heparan sulfate N-deacetylase/N-sulfotransferase 2 isoform X1 [K02577; EC 3.5.1.-, 2.8.2.8]
- NDST3 (102130633): bifunctional heparan sulfate N-deacetylase/N-sulfotransferase 3 isoform X1 [K02578; EC 3.5.1.-, 2.8.2.8]
- NDST4 (102127018): bifunctional heparan sulfate N-deacetylase/N-sulfotransferase 4 isoform X1 [K02579; EC 3.5.1.-, 2.8.2.8]
- SLC33A1 (101864853): MFS transporter, PAT family, solute carrier family 33 (acetyl-CoA transportor), member 1 [K03372; EC 2.3.1.-]
- ATP6V0B (102121430): V-type proton ATPase 21 kDa proteolipid subunit isoform X3 [K03661]
- ATP6AP1 (102142621): V-type proton ATPase subunit S1 [K03662]
- ST3GAL6 (102115716): type 2 lactosamine alpha-2,3-sialyltransferase isoform X1 [K03792; EC 2.4.3.6]
- NDUFS4 (102137128): NADH dehydrogenase [ubiquinone] iron-sulfur protein 4, mitochondrial isoform X3 [K03937]
- NDUFS5 (101867140): NADH dehydrogenase [ubiquinone] iron-sulfur protein 5 [K03938]
- 102143409: NADH dehydrogenase (ubiquinone) Fe-S protein 5 [K03938]
- 102146369: NADH dehydrogenase (ubiquinone) Fe-S protein 5 [K03938]
- 123566851: NADH dehydrogenase [ubiquinone] iron-sulfur protein 5-like [K03938]
- NDUFS6 (101865852): NADH dehydrogenase [ubiquinone] iron-sulfur protein 6, mitochondrial isoform X1 [K03939]
- NDUFV3 (102117222): NADH dehydrogenase [ubiquinone] flavoprotein 3, mitochondrial isoform X1 [K03944]
- 102122243: NADH dehydrogenase [ubiquinone] 1 alpha subcomplex subunit 1-like [K03945]
- NDUFA1 (102144790): NADH dehydrogenase [ubiquinone] 1 alpha subcomplex subunit 1 [K03945]
- NDUFA2 (101925194): NADH dehydrogenase [ubiquinone] 1 alpha subcomplex subunit 2 [K03946]
- NDUFA3 (102122399): NADH dehydrogenase [ubiquinone] 1 alpha subcomplex subunit 3 isoform X5 [K03947]
- 102130049: NADH dehydrogenase [ubiquinone] 1 alpha subcomplex subunit 3-like [K03947]
- 102143510: NADH dehydrogenase [ubiquinone] 1 alpha subcomplex subunit 3-like [K03947]
- 102145434: NADH dehydrogenase (ubiquinone) 1 alpha subcomplex subunit 3 [K03947]
- COXFA4 (101925169): cytochrome c oxidase subunit NDUFA4 [K03948]
- COXFA4L2 (102122883): NADH dehydrogenase [ubiquinone] 1 alpha subcomplex subunit 4-like 2 [K03948]
- 123570998: cytochrome c oxidase subunit NDUFA4-like [K03948]
- 123571785: cytochrome c oxidase subunit NDUFA4-like [K03948]
- 123574038: NADH dehydrogenase (ubiquinone) 1 alpha subcomplex subunit 4 [K03948]
- 123574384: cytochrome c oxidase subunit NDUFA4-like [K03948]
- 123575129: cytochrome c oxidase subunit NDUFA4-like [K03948]
- 123575527: NADH dehydrogenase (ubiquinone) 1 alpha subcomplex subunit 4 [K03948]
- NDUFA5 (101865843): NADH dehydrogenase [ubiquinone] 1 alpha subcomplex subunit 5 isoform X1 [K03949]
- 102132705: NADH dehydrogenase (ubiquinone) 1 alpha subcomplex subunit 5 [K03949]
- 102142948: NADH dehydrogenase (ubiquinone) 1 alpha subcomplex subunit 5 [K03949]
- 123573105: NADH dehydrogenase [ubiquinone] 1 alpha subcomplex subunit 5-like [K03949]
- NDUFA6 (102142308): NADH dehydrogenase [ubiquinone] 1 alpha subcomplex subunit 6 [K03950]
- NDUFA7 (102134019): NADH dehydrogenase [ubiquinone] 1 alpha subcomplex subunit 7 [K03951]
- NDUFA8 (102116683): NADH dehydrogenase [ubiquinone] 1 alpha subcomplex subunit 8 isoform X1 [K03952]
- NDUFA9 (102125333): NADH dehydrogenase [ubiquinone] 1 alpha subcomplex subunit 9, mitochondrial isoform X2 [K03953]
- NDUFA10 (102118472): NADH dehydrogenase [ubiquinone] 1 alpha subcomplex subunit 10, mitochondrial isoform X3 [K03954]
- NDUFAB1 (101866670): acyl carrier protein, mitochondrial isoform X1 [K03955]
- 102134986: NADH dehydrogenase (ubiquinone) 1 alpha/beta subcomplex 1, acyl-carrier protein [K03955]
- NDUFA11 (101925928): NADH dehydrogenase [ubiquinone] 1 alpha subcomplex subunit 11 [K03956]
- NDUFB1 (102114911): LOW QUALITY PROTEIN: NADH dehydrogenase [ubiquinone] 1 beta subcomplex subunit 1 [K03957]
- 123571832: NADH dehydrogenase [ubiquinone] 1 beta subcomplex subunit 1-like [K03957]
- NDUFB2 (101865240): NADH dehydrogenase [ubiquinone] 1 beta subcomplex subunit 2, mitochondrial isoform X1 [K03958]
- 102135077: NADH dehydrogenase [ubiquinone] 1 beta subcomplex subunit 3-like [K03959]
- NDUFB3 (102135950): NADH dehydrogenase [ubiquinone] 1 beta subcomplex subunit 3 [K03959]
- 107130321: NADH dehydrogenase [ubiquinone] 1 beta subcomplex subunit 3-like [K03959]
- 123568388: NADH dehydrogenase (ubiquinone) 1 beta subcomplex subunit 3 [K03959]
- NDUFB4 (102129785): NADH dehydrogenase [ubiquinone] 1 beta subcomplex subunit 4 [K03960]
- 102140432: NADH dehydrogenase [ubiquinone] 1 beta subcomplex subunit 4-like [K03960]
- NDUFB5 (101866824): NADH dehydrogenase [ubiquinone] 1 beta subcomplex subunit 5, mitochondrial isoform X2 [K03961]
- NDUFB6 (101925689): NADH dehydrogenase [ubiquinone] 1 beta subcomplex subunit 6 [K03962]
- NDUFB7 (102115854): NADH dehydrogenase [ubiquinone] 1 beta subcomplex subunit 7 [K03963]
- NDUFB8 (102123100): NADH dehydrogenase [ubiquinone] 1 beta subcomplex subunit 8, mitochondrial isoform X1 [K03964]
- 102138041: NADH dehydrogenase [ubiquinone] 1 beta subcomplex subunit 8, mitochondrial-like [K03964]
- 102139978: NADH dehydrogenase [ubiquinone] 1 beta subcomplex subunit 8, mitochondrial-like [K03964]
- NDUFB9 (102116573): NADH dehydrogenase [ubiquinone] 1 beta subcomplex subunit 9 [K03965]
- 102146522: NADH dehydrogenase (ubiquinone) 1 beta subcomplex subunit 9 [K03965]
- NDUFB10 (102133526): NADH dehydrogenase [ubiquinone] 1 beta subcomplex subunit 10 [K03966]
- NDUFC1 (102139017): NADH dehydrogenase [ubiquinone] 1 subunit C1, mitochondrial [K03967]
- NDUFC2 (102116918): NADH dehydrogenase [ubiquinone] 1 subunit C2 [K03968]
- GPAA1 (102145118): glycosylphosphatidylinositol anchor attachment 1 protein isoform X1 [K05289]
- PIGK (102121686): GPI-anchor transamidase isoform X1 [K05290]

The pathway described above: Metabolic pathways - Macaca fascicularis (crab-eating macaque)
KEGG pathway mcf01100
